Acidithiobacillus_caldus_AC_TK_SEED_model (wupeng1998/Acidithiobacillus-Ameehan): Peptidoglycan biosynthesis
Organism: Acidithiobacillus caldus
7 reactions and 6 genes.
The model file names no subsystems; reactions are grouped by the subsystem or pathway that their identifiers have in BiGG, VMH, KEGG or MetaCyc, so a group may be only a fragment of its pathway.

- ATP + L-Lysine + UDP-N-acetylmuramoyl-L-alanyl-D-glutamate <=> ADP + Phosphate + H+ + UDP-N-acetylmuramoyl-L-alanyl-D-glutamyl-L-lysine in the cytosol_0. UDP N acetylmuramoyl L alanyl D glutamate L lysine gamma ligase ADP forming (EC 6.3.2.7), encoded by fig|6666666.949552.peg.1657.
- H2O + Bactoprenyl diphosphate => Phosphate + 2 H+ + Undecaprenylphosphate in the cytosol_0. Undecaprenyl-diphosphate phosphohydrolase (EC 3.6.1.27), encoded by fig|6666666.949552.peg.193.
- Undecaprenylphosphate + UDPMurAc(oyl-L-Ala-D-gamma-Glu-L-Lys-D-Ala-D-Ala) <=> UMP + MurAc(oyl-L-Ala-D-gamma-Glu-L-Lys-D-Ala-D-Ala)-diphospho- undecaprenol in the cytosol_0. UDPMurAcoyl L Ala D gamma Glu L Lys D Ala D Ala undecaprenyl phosphate phospho N acetylmuramoyl pentapeptide transferase (EC 2.7.8.13), encoded by fig|6666666.949552.peg.576.
- Undecaprenylphosphate + UDP-N-acetylmuramoyl-L-alanyl-D-glutamyl-6-carboxy-L-lysyl-D-alanyl- D-alanine <=> UMP + Undecaprenyl-diphospho-N-acetylmuramoyl-L-alanyl-D-glutamyl-meso-2-6-diaminopimeloyl-D-alanyl-D-alanine in the cytosol_0. UDP N acetylmuramoyl L alanyl gamma D glutamyl meso 2 6 diaminopimeloyl D alanyl D alanine undecaprenyl phosphate phospho N acetylmuramoyl pentapeptide transferase (EC 2.7.8.13), encoded by fig|6666666.949552.peg.576.
- UDP-N-acetylglucosamine + Undecaprenyl-diphospho-N-acetylmuramoyl-L-alanyl-D-glutamyl-meso-2-6-diaminopimeloyl-D-alanyl-D-alanine <=> UDP + Undecaprenyl-diphospho-N-acetylmuramoyl--N-acetylglucosamine-L-ala-D-glu-meso-2-6-diaminopimeloyl-D-ala-D-ala in the cytosol_0. UDP N acetyl D glucosamine undecaprenyl diphospho N acetylmuramoyl L alanyl gamma D glutamyl meso 2 6 diaminopimeloyl D alanyl D alanine 4 beta N acetylglucosaminlytransferase (EC 2.4.1.227), encoded by fig|6666666.949552.peg.580.
- UDP-N-acetylglucosamine + MurAc(oyl-L-Ala-D-gamma-Glu-L-Lys-D-Ala-D-Ala)-diphospho- undecaprenol <=> UDP + Undecaprenyl-diphospho-N-acetylmuramoyl-(N-acetylglucosamine)-L-alanyl-gamma-D-glutamyl-L-lysyl-D-alanyl-D-alanine in the cytosol_0. UDP N acetyl D glucosamine N acetyl alpha D muramyloyl L Ala gamma D Glu L Lys D Ala D Ala diphosphoundecaprenol 4 beta N acetylglucosaminlytransferase (EC 2.4.1.227), encoded by fig|6666666.949552.peg.580.
- ATP + NH3 + Undecaprenyl-diphospho-N-acetylmuramoyl-(N-acetylglucosamine)-L-alanyl-gamma-D-glutamyl-L-lysyl-D-alanyl-D-alanine => ADP + Phosphate + H+ + Undecaprenyl-diphospho-N-acetylmuramoyl-(N-acetylglucosamine)-L-alanyl-D-isoglutaminyl-L-lysyl-D-alanyl-D-alanine in the cytosol_0. Undecaprenyl diphospho N acetylmuramoyl N acetylglucosamine L alanyl gamma D glutamyl L lysyl D alanyl D alanine ammonia ligase ADP forming (EC 6.3.5.-), encoded by fig|6666666.949552.peg.1202 or fig|6666666.949552.peg.216.

Genes: fig|6666666.949552.peg.580, fig|6666666.949552.peg.576, fig|6666666.949552.peg.1657, fig|6666666.949552.peg.1202, fig|6666666.949552.peg.216, fig|6666666.949552.peg.193